# Pentose and glucuronate interconversions - Helicobacter pylori BM012S
KEGG pathway hez00040
Organism: Helicobacter pylori BM012S (Prokaryotes > Bacteria > Campylobacterota > Helicobacter)
Genes are placed on KEGG's reference pathway by orthology. The organism may not use every step.
Class: Metabolism > Carbohydrate metabolism

Reactions
D-Glucose 1-phosphate => UDP-glucose. UTP + D-Glucose 1-phosphate <=> Diphosphate + UDP-glucose (R00289, EC 2.7.7.9). Catalysed by UTP--glucose-1-phosphate uridylyltransferase: U064_0954.
D-Ribulose 5-phosphate <=> D-Xylulose 5-phosphate (R01529, EC 5.1.3.1). Catalysed by ribulose-phosphate 3-epimerase: U064_1574.
D-Ribulose 1-phosphate <=> Glycerone phosphate + Glycolaldehyde (R12696, EC 4.1.2.17). Catalysed by L-fuculose-phosphate aldolase: U064_0456.
